One subsystem of EMBL GEMs Oceanobacillus caeni HM6, a genome-scale metabolic model of Oceanobacillus caeni HM6: 4 reactions and 1 gene.
The model file names no subsystems; reactions are grouped by the subsystem or pathway that their identifiers have in BiGG, VMH, KEGG or MetaCyc, so a group may be only a fragment of its pathway.

- CoA + 4 H+ + O-Succinylbenzoyl-CoA ⇌ Succinyl-CoA + Benzoyl-CoA in the cytosol. Benzoylsuccinyl-CoA thiolase, no gene assigned.
- 4 H+ + Succinyl-CoA + Benzoate ⇌ Succinate + Benzoyl-CoA in the cytosol. Succinyl:benzoate CoA transferase, no gene assigned.
- H2O + NAD+ + Benzaldehyde → 2 H+ + NADH + Benzoate in the cytosol. Benzaldehyde dehydrogenase (EC 1.2.1.29), encoded by WP_060667773.1.
- H2O + NAD+ + 4-Hydroxybenzaldehyde → 4-Hydroxybenzoate + 2 H+ + NADH in the cytosol. VNDH 2 (EC 1.2.1.64), encoded by WP_060667773.1.

Subsystem: Aromatic Compound degradation